Glycolysis/gluconeogenesis in Acinetobacter baumannii NIPH 146
Subsystem of AGORA2 Acinetobacter baumannii NIPH 146, a genome-scale metabolic model of Acinetobacter baumannii NIPH 146, version 2.01. It holds 25 reactions and 37 genes.

reaction | equation | compartment | EC | gene rule | PMID
ALCD2x: alcohol dehydrogenase (ethanol) | Ethanol + NAD+ <=> Acetaldehyde + H+ + NADH | cytosol | 1.1.1.1, 1.1.1.71 | F979_RS18015 or F979_RS16250 or F979_RS06420 or F979_RS11930 or F979_RS17575 or F979_RS21315 | -
ALDD2x: Aldehyde Dehydrogenase (Acetaldehyde, NAD) | Acetaldehyde + H2O + NAD+ => Acetate + 2 H+ + NADH | cytosol | 1.2.1.3, 1.2.1.5 | F979_RS13690 or F979_RS16565 or F979_RS20110 or F979_RS12050 or F979_RS11330 or F979_RS09095 or F979_RS11925 or F979_RS18030 | -
ACS: Acetyl Coenzyme A Synthetase | Acetate + ATP + CoA => Acetyl-CoA + AMP + Diphosphate | cytosol | 6.2.1.1 | F979_RS05775 | -
PDHbr: pyruvate dehydrogenase (dihydrolipoamide) reversible | S-Acetyldihydrolipoamide + CoA <=> Acetyl-CoA + dihydrolipoamide | cytosol | 2.3.1.12 | F979_RS05865 or F979_RS15535 | -
PDHc: pyruvate dehydrogenase (dihydrolipoamide dehydrogenase) | dihydrolipoamide + NAD+ => H+ + lipoamide + NADH | cytosol | 1.8.1.4 | F979_RS22355 or F979_RS21235 or F979_RS15540 | -
THMPPC: Thiamin diphosphate carboxylase | Acetaldehyde + Thiamine diphosphate <=> Hydroxy ethyl Thiamin diphosphate | cytosol | - | F979_RS20100 | -
ALDD8x: aldehyde dehydrogenase D glyceraldehyde NAD | D-Glyceraldehyde + H2O + NAD+ => D-glycerate + 2 H+ + NADH | cytosol | - | F979_RS18030 or F979_RS13690 or F979_RS16565 or F979_RS12050 or F979_RS20110 or F979_RS11330 or F979_RS09095 or F979_RS11925 | -
ENO: Enolase | D-Glycerate 2-phosphate <=> H2O + Phosphoenolpyruvate | cytosol | 4.2.1.11 | 1217639.3.2537_3.peg | -
PYK: Pyruvate Kinase | ADP + H+ + Phosphoenolpyruvate => ATP + Pyruvate | cytosol | 2.7.1.40 | - | -
LDH_L: L-Lactate Dehydrogenase | L-lactate + NAD+ <=> H+ + NADH + Pyruvate | cytosol | 1.1.1.27 | F979_RS07065 | -
PPS: phosphoenolpyruvate synthase | ATP + H2O + Pyruvate => AMP + 2 H+ + Phosphoenolpyruvate + phosphate | cytosol | 2.7.9.2 | F979_RS18340 | -
FRUK: fructose-1-phosphate kinase | ATP + D-Fructose 1-phosphate => ADP + D-Fructose 1,6-bisphosphate + H+ | cytosol | 2.7.1.56 | F979_RS17165 and unknown gene | -
FBA: Fructose-Bisphosphate Aldolase | D-Fructose 1,6-bisphosphate <=> Dihydroxyacetone phosphate + Glyceraldehyde 3-phosphate | cytosol | 4.1.2.13 | 1217639.3.2114_5.peg | -
TPI: Triose-Phosphate Isomerase | Dihydroxyacetone phosphate <=> Glyceraldehyde 3-phosphate | cytosol | 5.3.1.1 | 1217639.3.843_45.peg | -
GAPD: Glyceraldehyde-3-Phosphate Dehydrogenase | Glyceraldehyde 3-phosphate + NAD+ + phosphate <=> 3-Phospho-D-glyceroyl phosphate + H+ + NADH | cytosol | 1.2.1.12, 1.2.1.59 | 1217639.3.1000_13.peg or 1217639.3.1663_11.peg | -
GAPD_NADP: D-Glyceraldehyde-3-phosphate:NADP+ oxidoreductase(phosphorylating) | Glyceraldehyde 3-phosphate + NADP+ + phosphate <=> 3-Phospho-D-glyceroyl phosphate + H+ + NADPH | cytosol | 1.2.1.13, 1.2.1.59 | 1217639.3.1000_13.peg or 1217639.3.3240_15.peg | -
PGK: Phosphoglycerate Kinase | 3-Phospho-D-glycerate + ATP <=> 3-Phospho-D-glyceroyl phosphate + ADP | cytosol | 2.7.2.3 | 1217639.3.2112_30.peg | -
FBP: Fructose-Bisphosphatase | D-Fructose 1,6-bisphosphate + H2O => D-Fructose 6-phosphate + phosphate | cytosol | 3.1.3.11 | 1217639.3.3300_8.peg | -
G6PI3: beta-D-Glucose 6-phosphate ketol-isomerase | beta-D-glucose 6-phosphate <=> D-Fructose 6-phosphate | cytosol | 5.3.1.9 | F979_RS07035 | -
PGI: Glucose-6-Phosphate Isomerase | D-Glucose 6-phosphate <=> D-Fructose 6-phosphate | cytosol | 5.3.1.9 | 1217639.3.566_27.peg | -
PEPCK: Phosphoenolpyruvate Carboxykinase (GTP) | GTP + Oxaloacetate => CO2 + GDP + Phosphoenolpyruvate | cytosol | 4.1.1.32 | 1217639.3.3377_21.peg | -
PFK_2: Phosphofructokinase | ATP + D-Tagatose 6-phosphate => ADP + H+ + D-Tagatose 1,6-biphosphate | cytosol | 2.7.1.11 | F979_RS17165 and unknown gene | -
PGM: Phosphoglycerate Mutase | D-Glycerate 2-phosphate <=> 3-Phospho-D-glycerate | cytosol | 5.4.2.1, 5.4.2.11, 5.4.2.12 | F979_RS08005 | -
PGMT: Phosphoglucomutase | D-Glucose 1-phosphate <=> D-Glucose 6-phosphate | cytosol | 5.4.2.2, 5.4.2.5, 5.4.2.8 | F979_RS10910 | -
G6PI: alpha-D-Glucose 6-phosphate ketol-isomerase | D-Glucose 6-phosphate <=> beta-D-glucose 6-phosphate | cytosol | 5.3.1.9 | F979_RS07035 | -